One subsystem of Path2Models BMID000000140277, a genome-scale metabolic model of Streptomyces violaceusniger Tu 4113: 4 reactions and 5 genes.
The model assigns no subsystems; reactions are grouped by the KEGG pathway of their KEGG reaction, so a group may be only a fragment of its pathway. Arrows are two-way because the pipeline did not curate directions.

1. Pregnanediol:NAD+ oxidoreductase, EC 1.1.1.53
   H(+) + NADH(2-) + 3beta-hydroxy-5beta-pregnan-20-one <-> Pregnanediol + NAD(+)  (intracellular)
   Genes: Strvi_1003 or Strvi_3325 or Strvi_7622
   KEGG R04847

2. Pregnenolone:NAD+ 3-oxidoreductase, EC 1.1.1.145, 1.1.1.51, 5.3.3.1
   H(+) + NADH(2-) + progesterone <-> pregnenolone + NAD(+)  (intracellular)
   Genes: MetaCyc_GHK6_2035_MONOMER
   KEGG R02216

3. Androsterone:NADP+ oxidoreductase, EC 1.1.1.209, 1.1.1.213, 1.1.1.50
   H(+) + 5alpha-androstane-3,17-dione + NADPH <-> NADP(+) + androsterone  (intracellular)
   Genes: MetaCyc_GHK6_5811_MONOMER
   KEGG R02477

4. Testosterone:NADP+ 17-oxidoreductase, EC 1.1.1.239, 1.1.1.51, 1.1.1.62, 1.1.1.63, 1.1.1.64
   H(+) + androstenedione + NADPH <-> testosterone + NADP(+)  (intracellular)
   Genes: MetaCyc_GHK6_2035_MONOMER
   KEGG R01838

Subsystem: Steroid hormone biosynthesis